Reactions with no subsystem in Frischella perrara (part 1 of 2)
Subsystem of KBase model GCF_000807275.1, a genome-scale metabolic model of Frischella perrara. It holds 190 reactions and 169 genes.

- CoA + Myristoyl-ACP <-> Myristoyl-CoA + ACP in the cytosol. [Acyl-carrier-protein] acetyltransferase, encoded by FPB0191_RS02860 and FPB0191_RS04550 and FPB0191_RS01160 and FPB0191_RS02900.
- Glycerol-3-phosphate + Myristoyl-CoA -> CoA + 1-tetradecanoyl-sn-glycerol 3-phosphate in the cytosol. myristoyl-glycerol-3-phosphate O-acyltransferase (EC 2.3.1.15), encoded by FPB0191_RS00925 or (FPB0191_RS01150 and FPB0191_RS08140).
- H+ + Myristoyl-CoA + 1-tetradecanoyl-sn-glycerol 3-phosphate -> CoA + 1,2-ditetradecanoyl-sn-glycerol 3-phosphate in the cytosol. myristoyl-1-acylglycerol-3-phosphate O-acyltransferase (EC 2.3.1.51), encoded by FPB0191_RS01975.
- CoA + H+ + Octodecanoyl-ACP <-> strcoa + ACP in the cytosol. stearyl-ACP:[acyl-carrier-protein] transferase (EC 2.3.1.3), encoded by FPB0191_RS02860 and FPB0191_RS01160 and FPB0191_RS02900 and FPB0191_RS04550.
- H+ + strcoa + 1-octadecanoyl-sn-glycerol 3-phosphate -> CoA + 1,2-dioctadecanoyl-sn-glycerol 3-phosphate in the cytosol. stearoyl-1-acylglycerol-3-phosphate O-acyltransferase (EC 2.3.1.51), encoded by FPB0191_RS01975.
- CoA + 2 H+ + 13-methyl-tetra-decanoyl-ACP <-> fa3coa + ACP in the cytosol. 13-methyl-tetra-decanoyl-ACP:[acyl-carrier-protein] transferase (EC 2.3.1.0), encoded by FPB0191_RS02860 and FPB0191_RS01160 and FPB0191_RS02900 and FPB0191_RS04550.
- Glycerol-3-phosphate + fa3coa -> CoA + 1-isopentadecanoyl-sn-glycerol 3-phosphate in the cytosol. isopentadecanoyl-glycerol-3-phosphate O-acyltransferase (EC 2.3.1.15), encoded by FPB0191_RS00925 or (FPB0191_RS01150 and FPB0191_RS08140).
- fa3coa + 1-isopentadecanoyl-sn-glycerol 3-phosphate -> CoA + H+ + 1,2-diisopentadecanoyl-sn-glycerol 3-phosphate in the cytosol. isopentadecanoyl-1-acylglycerol-3-phosphate O-acyltransferase (EC 2.3.1.51), encoded by FPB0191_RS01975.
- ATP + 1,2-Diisopentadecanoyl-sn-glycerol <-> ADP + 1,2-diisopentadecanoyl-sn-glycerol 3-phosphate in the cytosol. isopentadecanoyl-Diacylglycerol kinase (EC 2.7.1.107), encoded by FPB0191_RS11520.
- CTP + 1,2-diisopentadecanoyl-sn-glycerol 3-phosphate <-> PPi + H+ + CDP-1,2-diisopentadecanoylglycerol in the cytosol. isopentadecanoyl-phosphatidate cytidylyltransferase (EC 2.7.7.41), encoded by FPB0191_RS10005.
- Glycerol-3-phosphate + CDP-1,2-diisopentadecanoylglycerol <-> CMP + Diisopentadecanoylphosphatidylglycerophosphate in the cytosol. isopentadecanoyl-CDPdiacylglycerol:sn-glycerol-3-phosphate 3-phosphatidyltransferase (EC 2.7.8.5), encoded by FPB0191_RS05245.
- H2O + Diisopentadecanoylphosphatidylglycerophosphate -> Phosphate + H+ + Diisopentadecanoylphosphatidylglycerol in the cytosol. isopentadecanoyl-Phosphatidylglycerophosphate phosphohydrolase (EC 3.1.3.27), encoded by FPB0191_RS04285.
- 2 Diisopentadecanoylphosphatidylglycerol <-> Glycerol + Isopentadecanoylcardiolipin (B. subtilis) in the cytosol. isopentadecanoyl-cardiolipin synthase, encoded by FPB0191_RS02790 and FPB0191_RS07475.
- 2 Phosphatidylglycerol dioctadecanoyl <-> Glycerol + Stearoylcardiolipin (B. subtilis) in the cytosol. stearoyl-cardiolipin synthase, encoded by FPB0191_RS02790 and FPB0191_RS07475.
- 2 Diisoheptadecanoylphosphatidylglycerol <-> Glycerol + Isoheptadecanoylcardiolipin (B. subtilis) in the cytosol. isoheptadecanoyl-cardiolipin synthase, encoded by FPB0191_RS02790 and FPB0191_RS07475.
- 2 Dianteisoheptadecanoylphosphatidylglycerol <-> Glycerol + Anteisoheptadecanoylcardiolipin (B. subtilis) in the cytosol. anteisoheptadecanoyl-cardiolipin synthase, encoded by FPB0191_RS02790 and FPB0191_RS07475.
- 2 Phosphatidylglycerol ditetradecanoyl <-> Glycerol + Myristoylcardiolipin (B. subtilis) in the cytosol. myristoyl-cardiolipin synthase, encoded by FPB0191_RS02790 and FPB0191_RS07475.
- 2 Diisohexadecanoylphosphatidylglycerol <-> Glycerol + Isohexadecanoylcardiolipin (B. subtilis) in the cytosol. isohexadecanoyl-cardiolipin synthase, encoded by FPB0191_RS02790 and FPB0191_RS07475.
- 2 Phosphatidylglycerol dihexadecanoyl <-> Glycerol + Palmitoylcardiolipin (B. subtilis) in the cytosol. palmitoyl-cardiolipin synthase, encoded by FPB0191_RS02790 and FPB0191_RS07475.
- 2 Diisotetradecanoylphosphatidylglycerol <-> Glycerol + Isotetradecanoylcardiolipin (B. subtilis) in the cytosol. isotetradecanoyl-cardiolipin synthase, encoded by FPB0191_RS02790 and FPB0191_RS07475.
- 2 Dianteisopentadecanoylphosphatidylglycerol <-> Glycerol + Anteisopentadecanoylcardiolipin (B. subtilis) in the cytosol. anteisopentadecanoyl-cardiolipin synthase, encoded by FPB0191_RS02790 and FPB0191_RS07475.
- 35.5403 H2O + 40.1102 ATP + 0.00309647 NAD + 0.00309647 NADP + 0.00309647 CoA + 0.00309647 FAD + 0.00309647 Pyridoxal phosphate + 0.00309647 S-Adenosyl-L-methionine + 0.219088 L-Glutamate + 0.00309647 Heme + 0.00309647 Mn2+ + 0.50987 Glycine + 0.00309647 Zn2+ + 0.427934 L-Alanine + 0.135407 GTP + 0.285438 L-Lysine + 0.200831 L-Aspartate + 0.00309647 GSH + 0.00309647 Sulfate + 0.246697 L-Arginine + 0.0841036 CTP + 0.219088 L-Glutamine + 0.179456 L-Serine + 0.00309647 TPP + 0.00309647 Cu2+ + 0.127801 L-Methionine + 0.0908319 UTP + 0.00309647 Ca2+ + 0.0472019 L-Tryptophan + 0.154519 L-Phenylalanine + 0.120677 L-Tyrosine + 0.0761465 L-Cysteine + 0.00309647 Tetrahydrofolate + 0.00309647 Cl- + 0.375389 L-Leucine + 0.0211187 dATP + 0.00309647 Putrescine + 0.0792636 L-Histidine + 0.184355 L-Proline + 0.200831 L-Asparagine + 0.00309647 Co2+ + 0.352233 L-Valine + 0.211073 L-Threonine + 0.00309647 Calomide + 0.00309647 10-Formyltetrahydrofolate + 0.00309647 K+ + 0.00309647 Riboflavin + 0.0109279 dGTP + 0.00309647 Mg + 0.00309647 Spermidine + 0.241799 L-Isoleucine + 0.00309647 5-Methyltetrahydrofolate + 0.0109279 dCTP + 0.0211187 TTP + 0.00309647 Siroheme + 0.0250106 Bactoprenyl diphosphate + 0.00309647 Fe2+ + 0.00309647 fe3 + 0.00309647 ACP + 0.00309647 2-Demethylmenaquinone 8 + 0.0250106 core oligosaccharide lipid A + 0.00309647 Menaquinone 8 + 0.010648 phosphatidylethanolamine dioctadecanoyl + 0.010648 Phosphatidylglycerol dioctadecanoyl + 0.00309647 Ubiquinone-8 + 0.0250106 Peptidoglycan polymer (n subunits) + 0.010648 Diisoheptadecanoylphosphatidylethanolamine + 0.010648 Dianteisoheptadecanoylphosphatidylethanolamine + 0.010648 Diisoheptadecanoylphosphatidylglycerol + 0.010648 Dianteisoheptadecanoylphosphatidylglycerol + 0.010648 Stearoylcardiolipin (B. subtilis) + 0.010648 Isoheptadecanoylcardiolipin (B. subtilis) + 0.010648 Anteisoheptadecanoylcardiolipin (B. subtilis) + Protein biosynthesis + DNA replication + RNA transcription -> 40 ADP + 39.9969 Phosphate + 0.484611 PPi + 40 H+ + 0.00309647 Dimethylbenzimidazole + 0.00309647 Cobinamide + Biomass + 0.00309647 apo-ACP + 0.0250106 Peptidoglycan polymer (n-1 subunits) in the cytosol. GramNegativeBiomass auto biomass, no gene assigned.
- Undecaprenyl-diphospho-N-acetylmuramoyl--N-acetylglucosamine-L-ala-D-glu-meso-2-6-diaminopimeloyl-D-ala-D-ala + Peptidoglycan polymer (n-1 subunits) <-> Bactoprenyl diphosphate + Peptidoglycan polymer (n subunits) in the cytosol. Peptidoglycan subunit synthesis, encoded by FPB0191_RS08805 and FPB0191_RS05960 and FPB0191_RS01135.
- L-Serine + CDP-1,2-diisopentadecanoylglycerol -> CMP + 2 H+ + Diisopentadecanoylphosphatidylserine in the cytosol. isopentadecanoyl-CDPdiacylglycerol-serine O-phosphatidyltransferase (EC 2.7.8.8), encoded by FPB0191_RS03520.
- 2 H+ + Diisopentadecanoylphosphatidylserine <-> CO2 + Diisopentadecanoylphosphatidylethanolamine in the cytosol. isopentadecanoyl-phosphatidylserine decarboxylase (EC 4.1.1.65), encoded by FPB0191_RS07350.
- 2-Methylbutyryl-CoA + ACP <-> CoA + H+ + 2-methylbutyryl-ACP in the cytosol. 2-methylbutanoyl-CoA:[acyl-carrier-protein] transferase (EC 2.3.1.0), encoded by FPB0191_RS02860 and FPB0191_RS04550 and FPB0191_RS01160 and FPB0191_RS02900.
- Malonyl-acyl-carrierprotein- + 2-methylbutyryl-ACP -> CO2 + ACP + 4-methyl-3-oxo-hexanoyl-ACP in the cytosol. 4-methyl-3-oxo-hexanoyl-ACP:malonyl-[acyl-carrier-protein] C-acyltransferase (decarboxylating) (EC 2.3.1.0), encoded by FPB0191_RS07015 and FPB0191_RS01155 and FPB0191_RS01175.
- Isobutyryl-CoA + ACP <-> CoA + H+ + isobutyryl-ACP in the cytosol. 2-methylpropionyl-CoA:[acyl-carrier-protein] transferase (EC 2.3.1.0), encoded by FPB0191_RS02860 and FPB0191_RS04550 and FPB0191_RS01160 and FPB0191_RS02900.
- Malonyl-acyl-carrierprotein- + isobutyryl-ACP -> CO2 + ACP + 4-methyl-3-oxo-pentanoyl-ACP in the cytosol. 2-methylpropionyl-ACP:malonyl-[acyl-carrier-protein] C-acyltransferase (decarboxylating) (EC 2.3.1.0), encoded by FPB0191_RS07015 and FPB0191_RS01155 and FPB0191_RS01175.
- CoA + 2 H+ + 14-methyl-hexa-decanoyl-ACP <-> fa12coa + ACP in the cytosol. 14-methyl-hexa-decanoyl-ACP:[acyl-carrier-protein] transferase (EC 2.3.1.0), encoded by FPB0191_RS02860 and FPB0191_RS04550 and FPB0191_RS01160 and FPB0191_RS02900.
- fa12coa + 1-anteisoheptadecanoyl-sn-glycerol 3-phosphate -> CoA + H+ + 1,2-dianteisoheptadecanoyl-sn-glycerol 3-phosphate in the cytosol. anteisoheptadecanoyl-1-acylglycerol-3-phosphate O-acyltransferase (EC 2.3.1.51), encoded by FPB0191_RS01975.
- ATP + 1,2-Dianteisoheptadecanoyl-sn-glycerol <-> ADP + 1,2-dianteisoheptadecanoyl-sn-glycerol 3-phosphate in the cytosol. anteisoheptadecanoyl-Diacylglycerol kinase (EC 2.7.1.107), encoded by FPB0191_RS11520.
- CTP + 1,2-dianteisoheptadecanoyl-sn-glycerol 3-phosphate <-> PPi + H+ + CDP-1,2-dianteisoheptadecanoylglycerol in the cytosol. anteisoheptadecanoyl-phosphatidate cytidylyltransferase (EC 2.7.7.41), encoded by FPB0191_RS10005.
- L-Serine + CDP-1,2-dianteisoheptadecanoylglycerol -> CMP + 2 H+ + Dianteisoheptadecanoylphosphatidylserine in the cytosol. anteisoheptadecanoyl-CDPdiacylglycerol-serine O-phosphatidyltransferase (EC 2.7.8.8), encoded by FPB0191_RS03520.
- 2 H+ + Dianteisoheptadecanoylphosphatidylserine <-> CO2 + Dianteisoheptadecanoylphosphatidylethanolamine in the cytosol. anteisoheptadecanoyl-phosphatidylserine decarboxylase (EC 4.1.1.65), encoded by FPB0191_RS07350.
- Glycerol-3-phosphate + CDP-1,2-dianteisoheptadecanoylglycerol <-> CMP + Dianteisoheptadecanoylphosphatidylglycerophosphate in the cytosol. anteisoheptadecanoyl-CDPdiacylglycerol:sn-glycerol-3-phosphate 3-phosphatidyltransferase (EC 2.7.8.5), encoded by FPB0191_RS05245.
- H2O + Dianteisoheptadecanoylphosphatidylglycerophosphate -> Phosphate + H+ + Dianteisoheptadecanoylphosphatidylglycerol in the cytosol. anteisoheptadecanoyl-Phosphatidylglycerophosphate phosphohydrolase (EC 3.1.3.27), encoded by FPB0191_RS04285.
- Glycerol-3-phosphate + fa12coa -> CoA + 1-anteisoheptadecanoyl-sn-glycerol 3-phosphate in the cytosol. anteisoheptadecanoyl-glycerol-3-phosphate O-acyltransferase (EC 2.3.1.15), encoded by FPB0191_RS00925 or (FPB0191_RS01150 and FPB0191_RS08140).
- CoA + 2 H+ + 12-methyl-tetra-decanoyl-ACP <-> fa4coa + ACP in the cytosol. 12-methyl-tetra-decanoyl-ACP:[acyl-carrier-protein] transferase (EC 2.3.1.0), encoded by FPB0191_RS02860 and FPB0191_RS04550 and FPB0191_RS01160 and FPB0191_RS02900.
- Glycerol-3-phosphate + fa4coa -> CoA + 1-anteisopentadecanoyl-sn-glycerol 3-phosphate in the cytosol. anteisopentadecanoyl-glycerol-3-phosphate O-acyltransferase (EC 2.3.1.15), encoded by FPB0191_RS00925 or (FPB0191_RS01150 and FPB0191_RS08140).
- fa4coa + 1-anteisopentadecanoyl-sn-glycerol 3-phosphate -> CoA + H+ + 1,2-dianteisopentadecanoyl-sn-glycerol 3-phosphate in the cytosol. anteisopentadecanoyl-1-acylglycerol-3-phosphate O-acyltransferase (EC 2.3.1.51), encoded by FPB0191_RS01975.
- CTP + 1,2-dianteisopentadecanoyl-sn-glycerol 3-phosphate <-> PPi + H+ + CDP-1,2-dianteisopentadecanoylglycerol in the cytosol. anteisopentadecanoyl-phosphatidate cytidylyltransferase (EC 2.7.7.41), encoded by FPB0191_RS10005.
- L-Serine + CDP-1,2-dianteisopentadecanoylglycerol -> CMP + 2 H+ + Dianteisopentadecanoylphosphatidylserine in the cytosol. anteisopentadecanoyl-CDPdiacylglycerol-serine O-phosphatidyltransferase (EC 2.7.8.8), encoded by FPB0191_RS03520.
- 2 H+ + Dianteisopentadecanoylphosphatidylserine <-> CO2 + Dianteisopentadecanoylphosphatidylethanolamine in the cytosol. anteisopentadecanoyl-phosphatidylserine decarboxylase (EC 4.1.1.65), encoded by FPB0191_RS07350.
- Glycerol-3-phosphate + CDP-1,2-dianteisopentadecanoylglycerol <-> CMP + Dianteisopentadecanoylphosphatidylglycerophosphate in the cytosol. anteisopentadecanoyl-CDPdiacylglycerol:sn-glycerol-3-phosphate 3-phosphatidyltransferase (EC 2.7.8.5), encoded by FPB0191_RS05245.
- H2O + Dianteisopentadecanoylphosphatidylglycerophosphate -> Phosphate + H+ + Dianteisopentadecanoylphosphatidylglycerol in the cytosol. anteisopentadecanoyl-Phosphatidylglycerophosphate phosphohydrolase (EC 3.1.3.27), encoded by FPB0191_RS04285.
- ATP + 1,2-Dianteisopentadecanoyl-sn-glycerol <-> ADP + 1,2-dianteisopentadecanoyl-sn-glycerol 3-phosphate in the cytosol. anteisopentadecanoyl-Diacylglycerol kinase (EC 2.7.1.107), encoded by FPB0191_RS11520.
- CoA + 2 H+ + 12-methyl-tridecanoyl-ACP <-> fa1coa + ACP in the cytosol. 12-methyl-tridecanoyl-ACP:[acyl-carrier-protein] transferase (EC 2.3.1.0), encoded by FPB0191_RS02860 and FPB0191_RS01160 and FPB0191_RS02900 and FPB0191_RS04550.
- fa1coa + 1-isotetradecanoyl-sn-glycerol 3-phosphate -> CoA + H+ + 1,2-diisotetradecanoyl-sn-glycerol 3-phosphate in the cytosol. isotetradecanoyl-1-acylglycerol-3-phosphate O-acyltransferase (EC 2.3.1.51), encoded by FPB0191_RS01975.
- CTP + 1,2-diisotetradecanoyl-sn-glycerol 3-phosphate <-> PPi + H+ + CDP-1,2-diisotetradecanoylglycerol in the cytosol. isotetradecanoyl-phosphatidate cytidylyltransferase (EC 2.7.7.41), encoded by FPB0191_RS10005.
- L-Serine + CDP-1,2-diisotetradecanoylglycerol -> CMP + 2 H+ + Diisotetradecanoylphosphatidylserine in the cytosol. isotetradecanoyl-CDPdiacylglycerol-serine O-phosphatidyltransferase (EC 2.7.8.8), encoded by FPB0191_RS03520.
- 2 H+ + Diisotetradecanoylphosphatidylserine <-> CO2 + Diisotetradecanoylphosphatidylethanolamine in the cytosol. isotetradecanoyl-phosphatidylserine decarboxylase (EC 4.1.1.65), encoded by FPB0191_RS07350.
- Glycerol-3-phosphate + CDP-1,2-diisotetradecanoylglycerol <-> CMP + Diisotetradecanoylphosphatidylglycerophosphate in the cytosol. isotetradecanoyl-CDPdiacylglycerol:sn-glycerol-3-phosphate 3-phosphatidyltransferase (EC 2.7.8.5), encoded by FPB0191_RS05245.
- H2O + Diisotetradecanoylphosphatidylglycerophosphate -> Phosphate + H+ + Diisotetradecanoylphosphatidylglycerol in the cytosol. isotetradecanoyl-Phosphatidylglycerophosphate phosphohydrolase (EC 3.1.3.27), encoded by FPB0191_RS04285.
- ATP + 1,2-Diisotetradecanoyl-sn-glycerol <-> ADP + 1,2-diisotetradecanoyl-sn-glycerol 3-phosphate in the cytosol. isotetradecanoyl-Diacylglycerol kinase (EC 2.7.1.107), encoded by FPB0191_RS11520.
- Glycerol-3-phosphate + fa1coa -> CoA + 1-isotetradecanoyl-sn-glycerol 3-phosphate in the cytosol. isotetradecanoyl-glycerol-3-phosphate O-acyltransferase (EC 2.3.1.15), encoded by FPB0191_RS00925 or (FPB0191_RS01150 and FPB0191_RS08140).
- CoA + 2 H+ + 15-methyl-hexa-decanoyl-ACP <-> fa11coa + ACP in the cytosol. 15-methyl-hexa-decanoyl-ACP:[acyl-carrier-protein] transferase (EC 2.3.1.0), encoded by FPB0191_RS02860 and FPB0191_RS01160 and FPB0191_RS02900 and FPB0191_RS04550.
- Glycerol-3-phosphate + fa11coa -> CoA + 1-isoheptadecanoyl-sn-glycerol 3-phosphate in the cytosol. isoheptadecanoyl-glycerol-3-phosphate O-acyltransferase (EC 2.3.1.15), encoded by FPB0191_RS00925 or (FPB0191_RS01150 and FPB0191_RS08140).
- fa11coa + 1-isoheptadecanoyl-sn-glycerol 3-phosphate -> CoA + H+ + 1,2-diisoheptadecanoyl-sn-glycerol 3-phosphate in the cytosol. isoheptadecanoyl-1-acylglycerol-3-phosphate O-acyltransferase (EC 2.3.1.51), encoded by FPB0191_RS01975.
- ATP + 1,2-Diisoheptadecanoyl-sn-glycerol <-> ADP + 1,2-diisoheptadecanoyl-sn-glycerol 3-phosphate in the cytosol. isoheptadecanoyl-Diacylglycerol kinase (EC 2.7.1.107), encoded by FPB0191_RS11520.
- CTP + 1,2-diisoheptadecanoyl-sn-glycerol 3-phosphate <-> PPi + H+ + CDP-1,2-diisoheptadecanoylglycerol in the cytosol. isoheptadecanoyl-phosphatidate cytidylyltransferase (EC 2.7.7.41), encoded by FPB0191_RS10005.
- L-Serine + CDP-1,2-diisoheptadecanoylglycerol -> CMP + 2 H+ + Diisoheptadecanoylphosphatidylserine in the cytosol. isoheptadecanoyl-CDPdiacylglycerol-serine O-phosphatidyltransferase (EC 2.7.8.8), encoded by FPB0191_RS03520.
- 2 H+ + Diisoheptadecanoylphosphatidylserine <-> CO2 + Diisoheptadecanoylphosphatidylethanolamine in the cytosol. isoheptadecanoyl-phosphatidylserine decarboxylase (EC 4.1.1.65), encoded by FPB0191_RS07350.
- Glycerol-3-phosphate + CDP-1,2-diisoheptadecanoylglycerol <-> CMP + Diisoheptadecanoylphosphatidylglycerophosphate in the cytosol. isoheptadecanoyl-CDPdiacylglycerol:sn-glycerol-3-phosphate 3-phosphatidyltransferase (EC 2.7.8.5), encoded by FPB0191_RS05245.
- H2O + Diisoheptadecanoylphosphatidylglycerophosphate -> Phosphate + H+ + Diisoheptadecanoylphosphatidylglycerol in the cytosol. isoheptadecanoyl-Phosphatidylglycerophosphate phosphohydrolase (EC 3.1.3.27), encoded by FPB0191_RS04285.
- CoA + 2 H+ + 14-methyl-pentadecanoyl-ACP <-> fa6coa + ACP in the cytosol. 14-methyl-pentadecanoyl-ACP:[acyl-carrier-protein] transferase (EC 2.3.1.0), encoded by FPB0191_RS02860 and FPB0191_RS01160 and FPB0191_RS02900 and FPB0191_RS04550.
- fa6coa + 1-isohexadecanoyl-sn-glycerol 3-phosphate -> CoA + H+ + 1,2-diisohexadecanoyl-sn-glycerol 3-phosphate in the cytosol. isohexadecanoyl-1-acylglycerol-3-phosphate O-acyltransferase (EC 2.3.1.51), encoded by FPB0191_RS01975.
- CTP + 1,2-diisohexadecanoyl-sn-glycerol 3-phosphate <-> PPi + H+ + CDP-1,2-diisohexadecanoylglycerol in the cytosol. isohexadecanoyl-phosphatidate cytidylyltransferase (EC 2.7.7.41), encoded by FPB0191_RS10005.
- L-Serine + CDP-1,2-diisohexadecanoylglycerol -> CMP + 2 H+ + Diisohexadecanoylphosphatidylserine in the cytosol. isohexadecanoyl-CDPdiacylglycerol-serine O-phosphatidyltransferase (EC 2.7.8.8), encoded by FPB0191_RS03520.
- 2 H+ + Diisohexadecanoylphosphatidylserine <-> CO2 + Diisohexadecanoylphosphatidylethanolamine in the cytosol. isohexadecanoyl-phosphatidylserine decarboxylase (EC 4.1.1.65), encoded by FPB0191_RS07350.
- Glycerol-3-phosphate + CDP-1,2-diisohexadecanoylglycerol <-> CMP + Diisohexadecanoylphosphatidylglycerophosphate in the cytosol. isohexadecanoyl-CDPdiacylglycerol:sn-glycerol-3-phosphate 3-phosphatidyltransferase (EC 2.7.8.5), encoded by FPB0191_RS05245.
- H2O + Diisohexadecanoylphosphatidylglycerophosphate -> Phosphate + H+ + Diisohexadecanoylphosphatidylglycerol in the cytosol. isohexadecanoyl-Phosphatidylglycerophosphate phosphohydrolase (EC 3.1.3.27), encoded by FPB0191_RS04285.
- ATP + 1,2-Diisohexadecanoyl-sn-glycerol <-> ADP + 1,2-diisohexadecanoyl-sn-glycerol 3-phosphate in the cytosol. isohexadecanoyl-Diacylglycerol kinase (EC 2.7.1.107), encoded by FPB0191_RS11520.
- Glycerol-3-phosphate + fa6coa -> CoA + 1-isohexadecanoyl-sn-glycerol 3-phosphate in the cytosol. isohexadecanoyl-glycerol-3-phosphate O-acyltransferase (EC 2.3.1.15), encoded by FPB0191_RS00925 or (FPB0191_RS01150 and FPB0191_RS08140).
- Isovaleryl-CoA + ACP <-> CoA + H+ + isovaleryl-ACP in the cytosol. 3-methylbutanoyl-CoA:[acyl-carrier-protein] transferase (EC 2.3.1.0), encoded by FPB0191_RS02860 and FPB0191_RS04550 and FPB0191_RS01160 and FPB0191_RS02900.
- Malonyl-acyl-carrierprotein- + isovaleryl-ACP -> CO2 + ACP + 5-methyl-3-oxo-hexanoyl-ACP in the cytosol. 3-methylbutanoyl-ACP:malonyl-[acyl-carrier-protein] C-acyltransferase (decarboxylating) (EC 2.3.1.0), encoded by FPB0191_RS07015 and FPB0191_RS01155 and FPB0191_RS01175.
- NADPH + H+ + 5-methyl-3-oxo-hexanoyl-ACP <-> NADP + 5-methyl-3-hydroxy-hexanoyl-ACP in the cytosol. 5-methyl-3-oxo-hexanoyl-ACP:NADP+ oxidoreductase (EC 1.1.1.0), encoded by FPB0191_RS07025 and FPB0191_RS04620 and FPB0191_RS01165.
- 5-methyl-3-hydroxy-hexanoyl-ACP -> H2O + 5-methyl-trans-hex-2-enoyl-ACP in the cytosol. 5-methyl-3-hydroxy-hexanoyl-ACP hydro-lyase (EC 4.2.1.0), no gene assigned.
- NADH + H+ + 5-methyl-trans-hex-2-enoyl-ACP -> NAD + 5-methyl-hexanoyl-ACP in the cytosol. 5-methyl-trans-hex-2-enoyl-ACP:NAD+ oxidoreductase (A-specific) (EC 1.3.1.0), no gene assigned.
- Malonyl-acyl-carrierprotein- + 5-methyl-hexanoyl-ACP -> CO2 + ACP + 7-methyl-3-oxo-octanoyl-ACP in the cytosol. 5-methyl-hexanoyl-ACP:malonyl-[acyl-carrier-protein] C-acyltransferase (decarboxylating) (EC 2.3.1.0), encoded by FPB0191_RS07015 and FPB0191_RS01155 and FPB0191_RS01175.
- NADPH + H+ + 7-methyl-3-oxo-octanoyl-ACP <-> NADP + 7-methyl-3-hydroxy-octanoyl-ACP in the cytosol. 7-methyl-3-oxo-octanoyl-ACP:NADP+ oxidoreductase (EC 1.1.1.0), encoded by FPB0191_RS07025 and FPB0191_RS04620 and FPB0191_RS01165.
- 7-methyl-3-hydroxy-octanoyl-ACP -> H2O + 7-methyl-trans-oct-2-enoyl-ACP in the cytosol. 7-methyl-3-hydroxy-octanoyl-ACP hydro-lyase (EC 4.2.1.0), no gene assigned.
- NADH + H+ + 7-methyl-trans-oct-2-enoyl-ACP -> NAD + 7-methyl-octanoyl-ACP in the cytosol. 7-methyl-trans-oct-2-enoyl-ACP:NAD+ oxidoreductase (A-specific) (EC 1.3.1.0), no gene assigned.
- Malonyl-acyl-carrierprotein- + 7-methyl-octanoyl-ACP -> CO2 + ACP + 9-methyl-3-oxo-decanoyl-ACP in the cytosol. 7-methyl-octanoyl-ACP:malonyl-[acyl-carrier-protein] C-acyltransferase (decarboxylating) (EC 2.3.1.0), encoded by FPB0191_RS07015 and FPB0191_RS01155 and FPB0191_RS01175.
- NADPH + H+ + 9-methyl-3-oxo-decanoyl-ACP <-> NADP + 9-methyl-3-hydroxy-decanoyl-ACP in the cytosol. 9-methyl-3-oxo-decanoyl-ACP:NADP+ oxidoreductase (EC 1.1.1.0), encoded by FPB0191_RS07025 and FPB0191_RS04620 and FPB0191_RS01165.
- 9-methyl-3-hydroxy-decanoyl-ACP -> H2O + 9-methyl-trans-dec-2-enoyl-ACP in the cytosol. 9-methyl-3-hydroxy-decanoyl-ACP hydro-lyase (EC 4.2.1.0), no gene assigned.
- NADH + H+ + 9-methyl-trans-dec-2-enoyl-ACP -> NAD + 9-methyl-decanoyl-ACP in the cytosol. 9-methyl-trans-dec-2-enoyl-ACP:NAD+ oxidoreductase (A-specific) (EC 1.3.1.0), no gene assigned.
- Malonyl-acyl-carrierprotein- + 9-methyl-decanoyl-ACP -> CO2 + ACP + 11-methyl-3-oxo-dodecanoyl-ACP in the cytosol. 9-methyl-decanoyl-ACP:malonyl-[acyl-carrier-protein] C-acyltransferase (decarboxylating) (EC 2.3.1.0), encoded by FPB0191_RS07015 and FPB0191_RS01155 and FPB0191_RS01175.
- NADPH + H+ + 11-methyl-3-oxo-dodecanoyl-ACP <-> NADP + 11-methyl-3-hydroxy-dodecanoyl-ACP in the cytosol. 11-methyl-3-oxo-dodecanoyl-ACP:NADP+ oxidoreductase (EC 1.1.1.0), encoded by FPB0191_RS07025 and FPB0191_RS04620 and FPB0191_RS01165.
- 11-methyl-3-hydroxy-dodecanoyl-ACP -> H2O + 11-methyl-trans-dodec-2-enoyl-ACP in the cytosol. 11-methyl-3-hydroxy-dodecanoyl-ACP hydro-lyase (EC 4.2.1.0), no gene assigned.
- NADH + H+ + 11-methyl-trans-dodec-2-enoyl-ACP -> NAD + 11-methyl-dodecanoyl-ACP in the cytosol. 11-methyl-trans-dodec-2-enoyl-ACP:NAD+ oxidoreductase (A-specific) (EC 1.3.1.0), no gene assigned.
- Malonyl-acyl-carrierprotein- + 11-methyl-dodecanoyl-ACP -> CO2 + ACP + 13-methyl-3-oxo-tetra-decanoyl-ACP in the cytosol. 11-methyl-dodecanoyl-ACP:malonyl-[acyl-carrier-protein] C-acyltransferase (decarboxylating) (EC 2.3.1.0), encoded by FPB0191_RS07015 and FPB0191_RS01155 and FPB0191_RS01175.